# Folate biosynthesis - Ochrobactrum sp. EEELCW01
KEGG pathway ocl00790
Organism: Ochrobactrum sp. EEELCW01 (Prokaryotes > Bacteria > Alphaproteobacteria > Ochrobactrum)
Projected from a reference pathway through KEGG orthologs, so not all of it need apply to this organism.
Only part of this genome's gene assignments is listed here.
Class: Metabolism > Metabolism of cofactors and vitamins

[PreQ1 biosynthesis, GTP => 7-Aminomethyl-7-deazaguanine (module M00988, complete in this genome)]
1) GTP => Formamidopyrimidine nucleoside triphosphate. GTP + H2O <=> Formamidopyrimidine nucleoside triphosphate (R00428, EC 3.5.4.16). Catalysed by GTP cyclohydrolase IA: folE (GTN27_05900).
2) Formamidopyrimidine nucleoside triphosphate => 2,5-Diaminopyrimidine nucleoside triphosphate. Formamidopyrimidine nucleoside triphosphate + H2O <=> 2,5-Diaminopyrimidine nucleoside triphosphate + Formate (R05046, EC 3.5.4.16). Catalysed by GTP cyclohydrolase IA: folE.
3) 2,5-Diaminopyrimidine nucleoside triphosphate <=> 2,5-Diamino-6-(5'-triphosphoryl-3',4'-trihydroxy-2'-oxopentyl)-amino-4-oxopyrimidine (R05048, EC 3.5.4.16). Catalysed by GTP cyclohydrolase IA: folE.
4) 2,5-Diamino-6-(5'-triphosphoryl-3',4'-trihydroxy-2'-oxopentyl)-amino-4-oxopyrimidine => 7,8-Dihydroneopterin 3'-triphosphate. 7,8-Dihydroneopterin 3'-triphosphate + H2O <=> 2,5-Diamino-6-(5'-triphosphoryl-3',4'-trihydroxy-2'-oxopentyl)-amino-4-oxopyrimidine (R04639, EC 3.5.4.16). Catalysed by GTP cyclohydrolase IA: folE.
5) 7,8-Dihydroneopterin 3'-triphosphate => 6-Carboxy-5,6,7,8-tetrahydropterin. 7,8-Dihydroneopterin 3'-triphosphate + H2O <=> 6-Carboxy-5,6,7,8-tetrahydropterin + Acetaldehyde + Triphosphate (R09959, EC 4.1.2.50). Catalysed by 6-pyruvoyltetrahydropterin/6-carboxytetrahydropterin synthase: queD (GTN27_11270).
6) 6-Carboxy-5,6,7,8-tetrahydropterin => 7-Carboxy-7-carbaguanine. 6-Carboxy-5,6,7,8-tetrahydropterin <=> 7-Carboxy-7-carbaguanine + Ammonia (R10002, EC 4.3.99.3). Catalysed by 7-carboxy-7-deazaguanine synthase: queE (GTN27_11275).
7) 7-Carboxy-7-carbaguanine => 7-Cyano-7-carbaguanine. 2 ATP + Ammonia + 7-Carboxy-7-carbaguanine <=> 2 AMP + 2 Diphosphate + 7-Cyano-7-carbaguanine (R09978, EC 6.3.4.20). Catalysed by 7-cyano-7-deazaguanine synthase: queC (GTN27_11265).
8) 7-Cyano-7-carbaguanine => 7-Aminomethyl-7-carbaguanine. 7-Aminomethyl-7-carbaguanine + 2 NADP+ <=> 7-Cyano-7-carbaguanine + 2 NADPH + 2 H+ (R07605, EC 1.7.1.13). Catalysed by 7-cyano-7-deazaguanine reductase: queF (GTN27_06730).

[Molybdenum cofactor biosynthesis, GTP => molybdenum cofactor (module M00880, partly present)]
1) GTP => (8S)-3',8-Cyclo-7,8-dihydroguanosine 5'-triphosphate. GTP + S-Adenosyl-L-methionine + Reduced acceptor <=> (8S)-3',8-Cyclo-7,8-dihydroguanosine 5'-triphosphate + 5'-Deoxyadenosine + L-Methionine + Acceptor (R09394, EC 4.1.99.22). Catalysed by GTP 3',8-cyclase: moaA (GTN27_05570).
2) (8S)-3',8-Cyclo-7,8-dihydroguanosine 5'-triphosphate => Precursor Z. (8S)-3',8-Cyclo-7,8-dihydroguanosine 5'-triphosphate + H2O <=> Precursor Z + Diphosphate (R11372, EC 4.6.1.17). Catalysed by cyclic pyranopterin monophosphate synthase: moaC (GTN27_06535).
3) Precursor Z => Molybdopterin. Precursor Z + 2 Thiocarboxy-[sulfur-carrier protein] <=> Molybdopterin + 2 Sulfur-carrier protein (R09395, EC 2.8.1.12). Catalysed by molybdopterin synthase catalytic subunit: GTN27_03630.
4) Molybdopterin => Adenylated molybdopterin. Reaction R09726.
5) Adenylated molybdopterin => Molybdoenzyme molybdenum cofactor. Reaction R09735.

[Further reactions]
7,8-Dihydroneopterin => 6-(Hydroxymethyl)-7,8-dihydropterin. 7,8-Dihydroneopterin <=> Glycolaldehyde + 6-(Hydroxymethyl)-7,8-dihydropterin (R03504, EC 4.1.2.25). Catalysed by 7,8-dihydroneopterin aldolase/epimerase/oxygenase: folB (GTN27_06190).
6-(Hydroxymethyl)-7,8-dihydropterin => 6-Hydroxymethyl-7,8-dihydropterin diphosphate. ATP + 6-(Hydroxymethyl)-7,8-dihydropterin <=> AMP + 6-Hydroxymethyl-7,8-dihydropterin diphosphate (R03503, EC 2.7.6.3). Catalysed by 2-amino-4-hydroxy-6-hydroxymethyldihydropteridine diphosphokinase: folK (GTN27_06185).
6-(Hydroxymethyl)-7,8-dihydropterin => Dihydropteroate. 6-(Hydroxymethyl)-7,8-dihydropterin + 4-Aminobenzoate <=> Dihydropteroate + H2O (R03066, EC 2.5.1.15). Catalysed by dihydropteroate synthase: folP (GTN27_06195).
6-Hydroxymethyl-7,8-dihydropterin diphosphate => Dihydropteroate. 6-Hydroxymethyl-7,8-dihydropterin diphosphate + 4-Aminobenzoate <=> Diphosphate + Dihydropteroate (R03067, EC 2.5.1.15). Catalysed by dihydropteroate synthase: folP.
GTP => 2,5-Diamino-6-(5-phospho-D-ribosylamino)pyrimidin-4(3H)-one. GTP + 4 H2O <=> Formate + 2,5-Diamino-6-(5-phospho-D-ribosylamino)pyrimidin-4(3H)-one + 2 Orthophosphate (R00425, EC 3.5.4.25). Catalysed by 3,4-dihydroxy 2-butanone 4-phosphate synthase / GTP cyclohydrolase II: ribB (GTN27_02445).
7,8-Dihydroneopterin 3'-triphosphate => 6-Pyruvoyltetrahydropterin. 7,8-Dihydroneopterin 3'-triphosphate <=> 6-Pyruvoyltetrahydropterin + Triphosphate (R04286, EC 4.2.3.12). Catalysed by 6-pyruvoyltetrahydropterin/6-carboxytetrahydropterin synthase: queD.
7,8-Dihydroneopterin => 7,8-Dihydroxanthopterin. 7,8-Dihydroneopterin + Oxygen <=> 7,8-Dihydroxanthopterin + Formate + Glycolaldehyde (R11037, EC 1.13.11.81). Catalysed by 7,8-dihydroneopterin aldolase/epimerase/oxygenase: folB.
7,8-Dihydroneopterin <=> 7,8-Dihydromonapterin (R11073, EC 5.1.99.8). Catalysed by 7,8-dihydroneopterin aldolase/epimerase/oxygenase: folB.

[Modules complete in this genome]
PreQ1 biosynthesis, GTP => 7-Aminomethyl-7-deazaguanine (M00988)
